# Monobactam biosynthesis - Candidatus Tremblaya princeps PCIT
KEGG pathway tpn00261
Organism: Candidatus Tremblaya princeps PCIT (Prokaryotes > Bacteria > Betaproteobacteria > Tremblayella)
The steps and any description are KEGG's general ones. This genome's genes are matched to them by orthology.
Only part of this genome's gene assignments is listed here.
Class: Metabolism > Biosynthesis of other secondary metabolites

Monobactams are beta-lactam antibiotics containing a monocyclic beta-lactam nucleus, which is structurally different from penicillin and cephalosporin core structures with another fused ring. This diagram shows biosynthesis of nocardicin A, a naturally occurring monobactam, via the pentapeptide formed by condensation of L-4-hydroxyphenylglycine (L-pHPG), L-arginine and L-serine. Other naturally occurring monobactams are also shown but the biosynthetic pathway is not yet fully characterized. Sulfazecin and other 3-aminomonobactamic acid derivatives are derived from serine or threonine, and tabtoxinine-beta-lactam is a phytotoxin. Aztreonam, a synthetic monobactam originally isolated as SQ 26,180 from Chromobacterium violaceum, is the first clinically used monobactam.

## Reactions
* L-Aspartate => 4-Phospho-L-aspartate. ATP + L-Aspartate <=> ADP + 4-Phospho-L-aspartate (R00480, EC 2.7.2.4). Catalysed by aspartate kinase: lysC (TPPCIT_079).
* Pyruvate + L-Aspartate 4-semialdehyde => (2S,4S)-4-Hydroxy-2,3,4,5-tetrahydrodipicolinate. L-Aspartate 4-semialdehyde + Pyruvate <=> (2S,4S)-4-Hydroxy-2,3,4,5-tetrahydrodipicolinate + H2O (R10147, EC 4.3.3.7). Catalysed by 4-hydroxy-tetrahydrodipicolinate synthase: dapA (TPPCIT_088).
